A KEGG organism pathway
Organism: Yersinia pestis Harbin 35 (biovar Medievalis) (Prokaryotes > Bacteria > Enterobacteria > Yersinia)
The steps and any description are KEGG's general ones. This genome's genes are matched to them by orthology.

[Reactions]
  L-Leucine <=> 4-Methyl-2-oxopentanoate. L-Leucine + 2-Oxoglutarate <=> 4-Methyl-2-oxopentanoate + L-Glutamate (R01090, EC 2.6.1.42). Catalysed by branched-chain amino acid aminotransferase: ilvE (YPC_0324).
  Enzyme N6-(dihydrolipoyl)lysine => Enzyme N6-(lipoyl)lysine. Enzyme N6-(dihydrolipoyl)lysine + NAD+ <=> Enzyme N6-(lipoyl)lysine + NADH + H+ (R07618, EC 1.8.1.4). Catalysed by dihydrolipoyl dehydrogenase: YPC_0298, lpd (YPC_3752).
  2-Methylbut-2-enoyl-CoA => (2S,3S)-3-Hydroxy-2-methylbutanoyl-CoA. (2S,3S)-3-Hydroxy-2-methylbutanoyl-CoA <=> 2-Methylbut-2-enoyl-CoA + H2O (R04204, EC 4.2.1.17). Catalysed by 3-hydroxyacyl-CoA dehydrogenase / enoyl-CoA hydratase / 3-hydroxybutyryl-CoA epimerase: YPC_1498; 3-hydroxyacyl-CoA dehydrogenase / enoyl-CoA hydratase / 3-hydroxybutyryl-CoA epimerase / enoyl-CoA isomerase: fadB (YPC_0474).
  (2S,3S)-3-Hydroxy-2-methylbutanoyl-CoA <=> 2-Methylacetoacetyl-CoA. (2S,3S)-3-Hydroxy-2-methylbutanoyl-CoA + NAD+ <=> 2-Methylacetoacetyl-CoA + NADH + H+ (R04203, EC 1.1.1.35). Catalysed by 3-hydroxyacyl-CoA dehydrogenase / enoyl-CoA hydratase / 3-hydroxybutyryl-CoA epimerase: YPC_1498; 3-hydroxyacyl-CoA dehydrogenase / enoyl-CoA hydratase / 3-hydroxybutyryl-CoA epimerase / enoyl-CoA isomerase: fadB.
  2-Methylacetoacetyl-CoA => Propanoyl-CoA + Acetyl-CoA. Propanoyl-CoA + Acetyl-CoA <=> CoA + 2-Methylacetoacetyl-CoA (R00927, EC 2.3.1.16). Catalysed by acetyl-CoA acyltransferase: fadA (YPC_0473), fadI (YPC_1497).
  Acetyl-CoA <=> Acetoacetyl-CoA. 2 Acetyl-CoA <=> CoA + Acetoacetyl-CoA (R00238, EC 2.3.1.16). Catalysed by acetyl-CoA acyltransferase: fadA, fadI.
  Acetyl-CoA + Acetoacetyl-CoA => (S)-3-Hydroxy-3-methylglutaryl-CoA. (S)-3-Hydroxy-3-methylglutaryl-CoA + CoA <=> Acetyl-CoA + H2O + Acetoacetyl-CoA (R01978, EC 2.3.3.10). Catalysed by hydroxymethylglutaryl-CoA synthase: YPC_2700.
  2-Methylprop-2-enoyl-CoA => (S)-3-Hydroxyisobutyryl-CoA. 2-Methylprop-2-enoyl-CoA + H2O <=> (S)-3-Hydroxyisobutyryl-CoA (R04224, EC 4.2.1.17). Catalysed by 3-hydroxyacyl-CoA dehydrogenase / enoyl-CoA hydratase / 3-hydroxybutyryl-CoA epimerase: YPC_1498; 3-hydroxyacyl-CoA dehydrogenase / enoyl-CoA hydratase / 3-hydroxybutyryl-CoA epimerase / enoyl-CoA isomerase: fadB.
  3-Methylcrotonyl-CoA <=> 3-Hydroxyisovaleryl-CoA. 3-Hydroxyisovaleryl-CoA <=> 3-Methylcrotonyl-CoA + H2O (R04137, EC 4.2.1.17). Catalysed by 3-hydroxyacyl-CoA dehydrogenase / enoyl-CoA hydratase / 3-hydroxybutyryl-CoA epimerase: YPC_1498; 3-hydroxyacyl-CoA dehydrogenase / enoyl-CoA hydratase / 3-hydroxybutyryl-CoA epimerase / enoyl-CoA isomerase: fadB.
  L-Valine <=> 3-Methyl-2-oxobutanoic acid. L-Valine + 2-Oxoglutarate <=> 3-Methyl-2-oxobutanoic acid + L-Glutamate (R01214, EC 2.6.1.42). Catalysed by branched-chain amino acid aminotransferase: ilvE.
  2-Methyl-3-oxopropanoate => Propanoyl-CoA. 2-Methyl-3-oxopropanoate + CoA + NAD+ <=> Propanoyl-CoA + CO2 + NADH + H+ (R00922, EC 1.2.1.27). Catalysed by malonate-semialdehyde dehydrogenase (acetylating) / methylmalonate-semialdehyde dehydrogenase: YPC_3300.
  L-Isoleucine <=> (S)-3-Methyl-2-oxopentanoic acid. L-Isoleucine + 2-Oxoglutarate <=> (S)-3-Methyl-2-oxopentanoic acid + L-Glutamate (R02199, EC 2.6.1.42). Catalysed by branched-chain amino acid aminotransferase: ilvE.

The pathway described above: Valine, leucine and isoleucine degradation - Yersinia pestis Harbin 35 (biovar Medievalis)
KEGG pathway yph00280
Class: Metabolism > Amino acid metabolism
